# beta-Lactam resistance - Chlamydia muridarum Nigg 2 MCR
KEGG pathway cmn01501
Organism: Chlamydia muridarum Nigg 2 MCR (Prokaryotes > Bacteria > Chlamydiota > Chlamydia)
Genes are placed on KEGG's reference pathway by orthology. The organism may not use every step.
Class: Human Diseases > Drug resistance: antimicrobial

Interactions and regulation (reference wiring, genes placed by orthology):
  beta-Lactam antibiotics inhibits BB17_02910 [ftsI].
  beta-Lactam antibiotics indirectly activates BB17_02510 [oppA] group (BB17_02510 [oppA], BB17_02515 [oppB], BB17_02520 [oppC], BB17_02530 [oppD], BB17_02525 [oppF]).

Genes:
  BB17_02510: peptide ABC transporter substrate-binding protein [K15580]
  BB17_02515: peptide permease [K15581]
  BB17_02520: peptide permease [K15582]
  BB17_02530: peptide ABC transporter ATP-binding protein [K15583]
  BB17_02525: peptide ABC transporter ATP-binding protein [K10823]
  BB17_02910: penicillin-binding protein [K03587; EC 3.4.16.4]
